One subsystem of 2702.458 (emmamglass/bacterialvaginosis_interactions), a genome-scale metabolic model of Gardnerella vaginalis: 10 reactions and 14 genes.
The model file names no subsystems; reactions are grouped by the subsystem or pathway that their identifiers have in BiGG, VMH, KEGG or MetaCyc, so a group may be only a fragment of its pathway.
The model names genes by KEGG entries, such as gvg:HMPREF0421_20862. These are probably homologs, not this organism's own genes.

- Nicotinamide ribonucleotide + ATP <=> NAD + PPi in the cytosol. Atp:Nicotinamide-Nucleotide Adenylyltransferase, Nucleus (EC 2.7.7.1, 2.7.7.18), encoded by gvg:HMPREF0421_20862 or mul:MUL_3692.
- H2O + Nicotinamide ribonucleotide <=> Phosphate + N-Ribosylnicotinamide in the cytosol. Nicotinamide ribonucleotide phosphohydrolase (EC 3.1.3.5), encoded by bih:BIP78_1623.
- N-Ribosylnicotinamide + H2O => H+ + beta-D-Ribofuranose + Nicotinamide in the cytosol. N-ribosylnicotinamide ribohydrolase (EC 3.2.2.-, 3.2.2.1), encoded by gvg:HMPREF0421_21146 or gva:HMPREF0424_1044 or gvh:HMPREF9231_1032 or gva:HMPREF0424_0577 or bbv:HMPREF9228_1466.
- H2O + Nicotinamide <=> NH3 + Niacin in the cytosol. Nicotinamidase (EC 3.5.1.19, 3.5.1.4), encoded by tep:TepRe1_1603.
- PPi + Nicotinate ribonucleotide <=> PRPP + Niacin in the cytosol. Nicotinate Phosphoribosyltransferase (EC 2.4.2.11), encoded by gvh:HMPREF9231_0401 or aaxa:NCTC10138_01451.
- H2O + Nicotinamide ribonucleotide <=> NH3 + Nicotinate ribonucleotide in the cytosol. Nicotinamide-D-ribonucleotide amidohydrolase (EC 3.5.1.42), encoded by gvg:HMPREF0421_20869.
- Nicotinate ribonucleotide + ATP => Deamido-NAD + PPi in the cytosol. Atp:Nicotinamide-Nucleotide Adenylyltransferase, Nucleus (EC 2.7.7.1, 2.7.7.18), encoded by gvg:HMPREF0421_20862 or mul:MUL_3692.
- H2O + ATP + L-Glutamine + Deamido-NAD => NAD + PPi + AMP + L-Glutamate + 2 H+ in the cytosol. Nad(+) Synthase (Glutamine-Hydrolysing) (EC 6.3.5.1), encoded by gvg:HMPREF0421_20632.
- H2O + Nicotinate ribonucleotide => Nicotinate D-ribonucleoside + Phosphate in the cytosol. Nicotinate D-ribonucleotide phosphohydrolase (EC 3.1.3.5), encoded by bih:BIP78_1623.
- ATP + NAD <=> NADP + ADP + H+ in the cytosol. Rxnbwi-19.X (EC 2.7.1.23), encoded by gvg:HMPREF0421_20594.

Subsystem: Nicotinate and nicotinamide metabolism